heterolactic fermentation in an organism or community that the file does not name
Subsystem of Generated by homology with MetaCyc database (JunGeng/Microbiota-D3), a genome-scale metabolic model of an organism or community that the file does not name. It holds 12 reactions and 14 genes.

1. L-lactate dehydrogenase (L-LACTATE-DEHYDROGENASE-RXN), EC 1.1.1.27
   (S)-lactate + NAD+ <=> NADH + H+ + pyruvate  (system)
   Genes: WP_004610765.1

2. D-lactate dehydrogenase (DLACTDEHYDROGNAD-RXN), EC 1.1.1.28
   NADH + H+ + pyruvate => (R)-lactate + NAD+  (system)
   Genes: WP_004609834.1

3. glucokinase;alpha-D-glucopyranose 6-kinase;ATP:D-glucose 6-phosphotransferase;hexokinase (GLUCOKIN-RXN), EC 2.7.1.1, 2.7.1.2
   ATP + D-Glucose => ADP + D-glucose-6-phosphate + H+  (system)
   Genes: WP_004609282.1 or WP_004609463.1

4. phosphohexose isomerase;phosphoglucose isomerase;glucose-6-phosphate isomerase;Glucose-6-phosphate isomerase;glucose 6-phosphate isomerase (PGLUCISOM-RXN), EC 5.3.1.9
   D-glucose-6-phosphate <=> beta-D-fructofuranose 6-phosphate  (system)
   Genes: WP_004608833.1

5. glyceraldehyde-3-phosphate dehydrogenase;NAD-dependent glyceraldehyde-3-phosphate dehydrogenase;NAD+-dependent glyceraldehyde-3-phosphate dehydrogenase;glyceraldehyde 3-phosphate dehydrogenase (GAPOXNPHOSPHN-RXN), EC 1.2.1.12
   D-glyceraldehyde 3-phosphate + NAD+ + phosphate <=> 3-phospho-D-glyceroyl-phosphate + NADH + H+  (system)
   Genes: WP_039904727.1

6. phosphoglycerate kinase;3-phosphoglycerate kinase (PHOSGLYPHOS-RXN), EC 2.7.2.3
   ATP + 3-phospho-D-glycerate <=> ADP + 3-phospho-D-glyceroyl-phosphate  (system)
   Genes: WP_004610966.1

7. alcohol dehydrogenase;ethanol dehydrogenase;NAD-dependent alcohol dehydrogenase;ethanol:NAD+ oxidoreductase (ALCOHOL-DEHYDROG-RXN), EC 1.1.1.1
   ethanol + NAD+ <=> acetaldehyde + NADH + H+  (system)
   Genes: WP_004610180.1

8. acetaldehyde dehydrogenase (acylating);acetaldehyde dehydrogenase (acetylating);acylating aldehyde dehydrogenase (ACETALD-DEHYDROG-RXN), EC 1.2.1.10
   acetaldehyde + CoA + NAD+ <=> acetyl-CoA + NADH + H+  (system)
   Genes: WP_004610180.1

9. phosphate acetyltransferase;phosphotransacetylase (PHOSACETYLTRANS-RXN), EC 2.3.1.8
   acetyl-CoA + phosphate <=> acetyl phosphate + CoA  (system)
   Genes: WP_004610108.1

10. enolase;phosphoglycerate enolase;phosphopyruvate hydratase (2PGADEHYDRAT-RXN), EC 4.2.1.11
   2-phospho-D-glycerate <=> phosphoenolpyruvate + H2O  (system)
   Genes: WP_004608732.1 or WP_004609177.1

11. pyruvate kinase (PEPDEPHOS-RXN), EC 2.7.1.40
   ADP + phosphoenolpyruvate + H+ => ATP + pyruvate  (system)
   Genes: WP_004609165.1 or WP_004609899.1

12. ribulose-phosphate 3-epimerase;ribulose phosphate 3-epimerase;pentose-5-phosphate 3-epimerase (RIBULP3EPIM-RXN), EC 5.1.3.1
   D-ribulose 5-phosphate <=> D-xylulose 5-phosphate  (system)
   Genes: WP_004609006.1